EMBL GEMs Bacteroides fragilis YCH46, a genome-scale metabolic model of Bacteroides fragilis YCH46: subsystems with one or two reactions
The model file names no subsystems; reactions are grouped by the subsystem or pathway that their identifiers have in BiGG, VMH, KEGG or MetaCyc, so a group may be only a fragment of its pathway.

Ubiquinone and other terpenoid-quinone biosynthesis
1. 2 succinyl 6 hydroxy 2 4 cyclohexadiene 1 carboxylate synthase, EC 2.2.1.9, 2.5.1.64, 4.1.1.71
   2-Oxoglutarate + H+ + Isochorismate -> 2-Succinyl-6-hydroxy-2,4-cyclohexadiene-1-carboxylate + CO2 + Pyruvate  (cytosol)
   Genes: YP_098600.1

Tyrosine metabolism
1. 4 carboxy 2 hydroxymuconate 6 semialdehyde dehydrogenase, EC 1.2.1.60
   H2O + NAD+ + 2-Hydroxy-5-carboxymethylmuconate-Semialdehyde -> 2 H+ + NADH + 5-Carboxymethyl-2-hydroxymuconate  (cytosol)
2. 2-hydroxyhepta-2,4-diene-1,7-dioate isomerase
   2-Hydroxyhepta-2-4-dienedioate <-> 2-Oxohept-3-ene-1,7-dioate  (cytosol)
   Genes: YP_101283.1

Pentose and glucuronate interconversions
1. Alpha-N-arabinofuranosidase
   2 H2O + Alpha-L-Arabinan (3 subunits) -> 3 L-Arabinose  (extracellular space)
   Genes: YP_100343.1

Propanoate metabolism
1. Acetyl-CoA synthase (propionate), EC 6.2.1.17
   ATP + CoA + Propionate (n-C3:0) -> AMP + Propanoyl-CoA + Diphosphate  (cytosol)
   Genes: YP_097811.1
2. Propionyl-CoA carboxylase, EC 6.4.1.3
   ATP + Bicarbonate + Propanoyl-CoA -> ADP + H+ + (S)-Methylmalonyl-CoA + Phosphate  (cytosol)
   Genes: YP_100808.1

Nucleotides
1. Adenylate kinase (d form)
   DAMP + DATP <-> 2 DADP  (cytosol)
   Genes: YP_098404.1
2. Sulfate adenylyltransferase, EC 2.7.7.4
   ATP + H+ + Sulfate -> Adenosine 5'-phosphosulfate + Diphosphate  (cytosol)
   Genes: YP_098950.1 and YP_098951.1

Coenzymes and prosthetic groups
1. 4 amino 5 hydroxymethyl 2 methylpyrimidine synthetase
   5-amino-1-(5-phospho-D-ribosyl)imidazole + H2O -> 4-Amino-5-hydroxymethyl-2-methylpyrimidine + Glycolaldehyde + 0.5 O2 + Phosphate  (cytosol)
   Genes: YP_099814.1
2. Biotin synthase, EC 2.8.1.6
   Dethiobiotin + 2 Sulfur -> Biotin + H+ + Hydrogen sulfide  (cytosol)

IMP Biosynthesis
1. Phosphoribosylaminoimidazole carboxylase, EC 4.1.1.21
   5-amino-1-(5-phospho-D-ribosyl)imidazole + CO2 <-> 5-amino-1-(5-phospho-D-ribosyl)imidazole-4-carboxylate + H+  (cytosol)
   Genes: YP_101636.1

Glycerolipid metabolism
1. Alcohol dehydrogenase  glycerol  NADP, EC 1.1.1.72
   D-Glyceraldehyde + H+ + NADPH -> Glycerol + NADP+  (cytosol)
   Genes: YP_099350.1

Tryptophan metabolism
1. Aldehyde dehydrogenase (indole-3-acetaldehyde, NAD), EC 1.2.1.3
   H2O + NAD+ + Indole 3 acetaldehyde -> 2 H+ + NADH + Indole 3 acetate  (cytosol)

Purine metabolism
1. Allantoin transport in via proton symport
   Allantoin [extracellular space] + H+ [extracellular space] <-> Allantoin [cytosol] + H+ [cytosol]
2. Nucleoside diphosphate kinase  ATPIDP, EC 2.7.4.6
   ATP + IDP -> ADP + ITP  (cytosol)
   Genes: YP_101236.1

Phenylalanine, tyrosine and tryptophan biosynthesis
1. Anthranilate synthase 2, EC 4.1.3.27
   Chorismate + Ammonium -> Anthranilate + H+ + H2O + Pyruvate  (cytosol)
   Genes: YP_099520.1 and YP_099936.1

Alanine, aspartate and glutamate metabolism
1. Aspartate 4-decarboxylase, EC 4.1.1.12
   L-Aspartate + H+ -> L-Alanine + CO2  (cytosol)
   Genes: YP_098802.1

Starch and sucrose metabolism
1. Beta-glucosidase, EC 3.2.1.74
   H2O + Cellobiose -> 2 D-Glucose  (cytosol)
   Genes: YP_097613.1 or YP_098126.1
2. Maltose phosphorylase, EC 2.4.1.8
   Maltose + Phosphate -> D-Glucose + Beta D Glucose 1 phosphate  (cytosol)
   Genes: YP_100588.1

Alternate Carbon and Nitrogen source, Amines and Polyamines Metabolism
1. CHOLINE-SULFATASE-RXN, EC 3.1.6.6
   H2O + Choline sulfate -> Choline + H+ + Sulfate  (cytosol)
   Genes: YP_097353.1

Lysine biosynthesis
1. Dihydrodipicolinate reductase (NADH) reversible, EC 1.3.1.26
   2,3-Dihydrodipicolinate + H+ + NADH <-> NAD+ + 2,3,4,5-Tetrahydrodipicolinate  (cytosol)
   Genes: YP_097465.1

Riboflavin metabolism
1. GTP cyclohydrolase II
   GTP + 3 H2O -> Formate + 2 H+ + Diphosphate + 2 5 Diamino 6 hydroxy 4 5 phosphoribosylamino pyrimidine  (cytosol)
   Genes: YP_097877.1
2. Diaminohydroxyphosphoribosylaminopyrimidine deaminase
   H+ + H2O + 2 5 Diamino 6 hydroxy 4 5 phosphoribosylamino pyrimidine -> 5-Amino-6-(5'-phosphoribosylamino)uracil + Ammonium  (cytosol)
   Genes: YP_097790.1 or YP_098659.1

Phosphate and sulfur
1. FmnRD dependent monooxygenase  methanesulfonate
   Methanesulfonate + O2 + Flavin mononucleotide reduced -> Formaldehyde + FMN + H+ + H2O + Sulfite  (cytosol)

Membrane bioenergetics
1. FMN reductase  NADPH dependent
   FMN + H+ + NADPH -> NADP+ + Flavin mononucleotide reduced  (cytosol)
   Genes: YP_101102.1

Respiratory chain
1. FRDO, EC 1.18.1.2
   NADP+ + Reduced ferredoxin <-> H+ + NADPH + Oxidized ferredoxin  (cytosol)
   Genes: YP_101711.1 and YP_101712.1

Glycine, serine and threonine metabolism
1. Glycine-cleavage complex, EC 1.4.4.2
   Glycine + H+ + Lipoylprotein -> CO2 + S Aminomethyldihydrolipoylprotein  (cytosol)

One carbon pool by folate
1. Glycine cleavage complex, EC 2.1.2.10
   5,6,7,8-Tetrahydrofolate + S Aminomethyldihydrolipoylprotein -> 5,10-Methylenetetrahydrofolate + Ammonium + Dihydrolipolprotein  (cytosol)
   Genes: YP_098587.1 or (YP_098587.1 and YP_101635.1)

Glucan Metabolism
1. Glucan hydrolysis by beta-1,4- and beta-1,3 glucosidase
   3 H2O + Beta-1,3/1,4-glucan (Barley, n=4, Glc beta1->3,4 Glc) -> 4 D-Glucose  (cytosol)
   Genes: YP_097613.1 or YP_098126.1 or YP_098868.1
2. Glucan hydrolysis by beta-1,4- and beta-1,3 glucosidase
   5 H2O + Beta-1,3/1,4-glucan (Barley, n=6, Glc beta1->3,4 Glc) -> 6 D-Glucose  (cytosol)
   Genes: YP_097613.1 or YP_098126.1 or YP_098868.1

Putative Transporters
1. 4-aminobutyrate/glutamate antiport
   4-Aminobutanoate [cytosol] + L-Glutamate [extracellular space] <-> L-Glutamate [cytosol] + 4-Aminobutanoate [extracellular space]
   Genes: YP_097822.1

Glycogen Metabolism
1. Glycogen hydrolysis by samylases
   1124 H2O + Glycogen (n=1500 repeat units) (glc alpha 1,4/6 glc) -> 750 D-Glucose + 375 Maltose  (extracellular space)
   Genes: YP_099525.1

Calvin cycle/Pentose phosphate pathway
1. Glyoxalase I; Ni-dependent, EC 4.4.1.5
   (R)-S-Lactoylglutathione <-> Reduced glutathione + Methylglyoxal  (cytosol)
   Genes: YP_098735.1

Glutathione metabolism
1. Glutathione peridoxase, EC 1.11.1.9
   2 Reduced glutathione + Hydrogen peroxide -> Oxidized glutathione + 2 H2O  (cytosol)
   Genes: YP_101162.1

Nitrite metabolism
1. Hydroxylamine reductase, EC 1.7.99.1
   2 H+ + NADH + Hydroxylamine -> H2O + NAD+ + Ammonium  (cytosol)
   Genes: YP_099428.3
2. NTRARz
   Nitrate + Reduced thioredoxin -> H2O + Nitrite + Oxidized thioredoxin  (cytosol)
   Genes: YP_099547.1

Lipids
1. B-ketoacyl synthetase (n-C14:0), EC 2.3.1.41
   Acetyl-CoA + 17 H+ + 6 Malonyl-CoA + 12 NADPH -> 6 CO2 + 7 CoA + 5 H2O + 12 NADP+ + Tetradecanoate (n-C14:0)  (cytosol)
   Genes: YP_097502.1 and YP_098107.1

Fatty acid elongation
1. B-ketoacyl synthetase (palmitate, n-C16:0), EC 2.3.1.85
   Acetyl-CoA + 20 H+ + 7 Malonyl-CoA + 14 NADPH -> 7 CO2 + 8 CoA + 6 H2O + Hexadecanoate (n-C16:0) + 14 NADP+  (cytosol)
   Genes: YP_097502.1 and YP_098107.1

Laminarine Metabolism
1. Laminaribiase
   H2O + Laminaribiose -> 2 D-Glucose  (cytosol)
   Genes: YP_097613.1 or YP_098126.1
2. Laminarinase (extracellular)
   14 H2O + Laminarin (n=30 repeat units, beta -1,3 glc) -> 15 Laminaribiose  (extracellular space)
   Genes: YP_098868.1

Fructose and mannose metabolism
1. Mannose 1 phosphate guanylyltransferase, EC 2.7.7.13
   GTP + H+ + D-Mannose 1-phosphate -> GDP-D-mannose + Diphosphate  (cytosol)
   Genes: YP_098721.1
2. D sorbitol dehydrogenase  D fructose producing, EC 1.1.1.15
   NAD+ + D-Sorbitol -> D-Fructose + H+ + NADH  (cytosol)

Terpenoid backbone biosynthesis
1. 2C-methyl-D-erythritol 2,4 cyclodiphosphate dehydratase
   2-C-methyl-D-erythritol 2,4-cyclodiphosphate + NADPH -> 1-hydroxy-2-methyl-2-(E)-butenyl 4-diphosphate + H2O + NADP+  (cytosol)
   Genes: YP_101637.1

Nicotinate and nicotinamide metabolism
1. NAPRTase, EC 2.4.2.11
   H+ + Nicotinate + 5-Phospho-alpha-D-ribose 1-diphosphate -> Nicotinate D-ribonucleotide + Diphosphate  (cytosol)
   Genes: YP_100801.1

Other
1. Ammomnium proton dissociation
   H+ + Ammonia <-> Ammonium  (cytosol)
   Genes: none (spontaneous)

Biomass and maintenance functions
1. Nucleoside-triphosphatase (ATP), EC 3.6.4.9
   ATP + H2O -> ADP + H+ + Phosphate  (cytosol)
   Genes: YP_097969.1 or YP_098059.1 or YP_098509.1
2. ATP maintenance requirement, EC 3.6.1.15, 3.6.1.3, 3.6.1.5
   ATP + H2O -> ADP + H+ + Phosphate  (cytosol)
   Genes: none (spontaneous)

Nitrate Reduction Pathway
1. Nitrite Reductase (hydroxylamine forming)
   5 H+ + Nitrite + 2 Ferredoxin (reduced form 4:2) -> H2O + 2 Ferredoxin (oxidized form 4:2) + Hydroxylamine  (cytosol)

Folate biosynthesis
1. PABB, EC 2.6.1.85
   Chorismate + Ammonium -> 4-amino-4-deoxychorismate + H2O  (cytosol)
   Genes: YP_099520.1

Respiration
1. Polyphosphate kinase
   ATP + Diphosphate -> ADP + Inorganic triphosphate  (cytosol)
   Genes: YP_099929.1 or YP_100682.1
2. Polyphosphate kinase
   ATP + Phosphate -> ADP + Diphosphate  (cytosol)
   Genes: YP_099929.1 or YP_100682.1

Vitamin B6 metabolism
1. Pyridoxine oxidase, EC 1.4.3.5
   O2 + Pyridoxine -> Hydrogen peroxide + Pyridoxal  (cytosol)
   Genes: YP_098738.1

Pyridoxine Metabolism
1. Pyridoxal oxidase, EC 1.4.3.5
   2 Hydrogen peroxide + Pyridoxamine -> 2 H2O + Ammonium + 0.5 O2 + Pyridoxal  (cytosol)
   Genes: YP_098738.1

Raffinose Metabolism
1. Raffinose hydrolyzing enzyme, EC 3.2.1.26
   H2O + Raffinose -> D-Fructose + Melibiose  (cytosol)
   Genes: YP_099768.1

Alternate Carbon source
1. Raffinose hydrolase, EC 3.2.1.26
   H2O + Raffinose -> D-Fructose + Melibiose  (periplasm)
   Genes: YP_099768.1

Secondary transporters
1. D sorbitol transport in via proton symport
   H+ [extracellular space] + D-Sorbitol [extracellular space] -> H+ [cytosol] + D-Sorbitol [cytosol]
   Genes: YP_098133.1

Glycogen and sucrose metabolism
1. Sucrose phosphate synthase, EC 2.4.1.14
   D-Fructose 6-phosphate + UDPglucose -> H+ + Sucrose 6-phosphate + UDP  (cytosol)
   Genes: YP_101782.1

Glyoxylate and dicarboxylate metabolism
1. Serine-glyoxilate aminotransferase, EC 2.6.1.45
   Glyoxylate + L-Serine <-> Glycine + Hydroxypyruvate  (cytosol)

Oxidoreduction of electron transfer metabolites
1. Succinyl-coA reductase (NADPH), EC 1.2.1.76
   H+ + NADPH + Succinyl-CoA <-> CoA + NADP+ + Succinic semialdehyde  (cytosol)

FUM transport
1. Succinate:fumarate antiporter
   Succinate [cytosol] + Fumarate [extracellular space] <-> Fumarate [cytosol] + Succinate [extracellular space]
   Genes: YP_101491.1

Lipopolysaccharide biosynthesis
1. DTDP-4-dehydrorhamnose reductase, EC 1.1.1.133
   DTDP-L-rhamnose + NADP+ <-> DTDP-4-dehydro-6-deoxy-L-mannose + H+ + NADPH  (cytosol)
   Genes: YP_098594.1

Cofactor and Prosthetic Group Metabolism
1. Hydrogen peroxide reductase (thioredoxin), EC 1.11.1.16
   Hydrogen peroxide + Reduced thioredoxin -> 2 H2O + Oxidized thioredoxin  (cytosol)
   Genes: (YP_097994.1 and YP_098498.1) or (YP_098498.1 and YP_099956.1) or (YP_098498.1 and YP_100455.1) or (YP_098543.1 and YP_099918.1)

Nucleotide interconversion
1. TMDSf, EC 2.1.1.45
   DUMP + Reduced FMN + 5,10-Methylenetetrahydrofolate -> DTMP + FMN + 5,6,7,8-Tetrahydrofolate  (cytosol)

Aminosugar metabolism
1. UDP-N-acetyl-D-glucosamine 2-epimerase (Hydrolysis), EC 5.1.3.7
   H2O + UDP-N-acetyl-D-glucosamine -> N-Acetyl-D-mannosamine + H+ + UDP  (cytosol)
   Genes: YP_098392.1